Reactions with no subsystem in an organism or community that the file does not name
Subsystem of iJL197 (jclachance/iJL208), a genome-scale metabolic model of an organism or community that the file does not name. It holds 5 reactions and 1 gene.

1. Mannose-1-phosphate guanylyltransferase (GDP), EC 2.7.7.22
   GTP + H+ + D-Mannose 1-phosphate -> GDP-D-mannose + Phosphate  (cytosol)
   Genes: Mfl278

2. Phosphofructokinase tagatose, EC 2.7.1.11, 2.7.1.144, 2.7.1.56
   ATP + D-Tagatose 6-phosphate <-> ADP + H+ + D-Tagatose 1,6-biphosphate  (cytosol)

3. Phosphofructokinase Sedoheptulose, EC 2.7.1, 2.7.1.11
   ATP + Sedoheptulose 7-phosphate <-> ADP + H+ + Sedoheptulose 1,7-bisphosphate  (cytosol)

4. Biomass objective function
   0.501149 L-Alanyl-tRNA(Ala) + 0.10969 L-Arginyl-tRNA(Arg) + 0.237151 L-Asparaginyl-tRNA(Asn) + 0.215942 L-Aspartyl-tRNA(Asp) + 0.264309 ATP + 0.100758 CTP + 0.0225456 L-Cysteinyl-tRNA(Cys) + 0.0181164 dATP + 0.00726675 dCTP + 0.00638056 dGTP + 0.018655 dTTP + 0.286069 L-Glutamyl-tRNA(Glu) + 0.524201 Glycyl-tRNA(Gly) + 0.116568 GTP + 0.0462917 L-Histidyl-tRNA(His) + 0.349182 L-Isoleucyl-tRNA(Ile) + 0.33252 L-Leucyl-tRNA(Leu) + 0.373455 L-Lysine-tRNA (Lys) + 0.0884883 L-Methionyl-tRNA (Met) + 0.11983 L-Phenylalanyl-tRNA(Phe) + 0.137718 L-Prolyl-tRNA(Pro) + 0.303266 L-Seryl-tRNA(Ser) + 0.266496 L-Threonyl-tRNA(Thr) + 0.0167442 L-Tryptophanyl-tRNA(Trp) + 0.0821225 L-Tyrosyl-tRNA(Tyr) + 0.211314 UTP + 0.331687 L-Valyl-tRNA(Val) -> 0.692949 Diphosphate + 0.501149 tRNA(Ala) + 0.10969 tRNA(Arg) + 0.237151 tRNA(Asn) + 0.215942 tRNA(Asp) + 0.0225456 tRNA(Cys) + 0.286069 tRNA (Glu) + 0.524201 tRNA(Gly) + 0.0462917 tRNA(His) + 0.349182 tRNA(Ile) + 0.33252 tRNA(Leu) + 0.373455 tRNA(Lys) + 0.0884883 tRNA(Met) + 0.11983 tRNA(Phe) + 0.137718 tRNA(Pro) + 0.303266 tRNA(Ser) + 0.266496 tRNA(Thr) + 0.0167442 tRNA(Trp) + 0.0821225 tRNA(Tyr) + 0.331687 tRNA(Val)  (cytosol)

5. Biomass objective function
   0.501149 L-Alanyl-tRNA(Ala) + 0.10969 L-Arginyl-tRNA(Arg) + 0.237151 L-Asparaginyl-tRNA(Asn) + 0.215942 L-Aspartyl-tRNA(Asp) + 0.264309 ATP + 0.022683 Calcium + 0.0256421 Chloride + 0.0154258 Co2+ + 0.100758 CTP + 0.0225456 L-Cysteinyl-tRNA(Cys) + 0.0181164 dATP + 0.00726675 dCTP + 0.00638056 dGTP + 0.018655 dTTP + 0.286069 L-Glutamyl-tRNA(Glu) + 0.524201 Glycyl-tRNA(Gly) + 0.116568 GTP + 0.0462917 L-Histidyl-tRNA(His) + 0.349182 L-Isoleucyl-tRNA(Ile) + 0.0232514 potassium + 0.33252 L-Leucyl-tRNA(Leu) + 0.373455 L-Lysine-tRNA (Lys) + 0.0884883 L-Methionyl-tRNA (Met) + 0.0374035 magnesium + 0.0165476 Mn2+ + 0.00568403 Molybdate + 0.0395433 Sodium + 0.0503974 Ammonium + 0.0154888 Nickel + 0.11983 L-Phenylalanyl-tRNA(Phe) + 0.137718 L-Prolyl-tRNA(Pro) + 0.303266 L-Seryl-tRNA(Ser) + 0.266496 L-Threonyl-tRNA(Thr) + 0.0167442 L-Tryptophanyl-tRNA(Trp) + 0.0821225 L-Tyrosyl-tRNA(Tyr) + 0.211314 UTP + 0.331687 L-Valyl-tRNA(Val) + 0.0138986 Zinc -> 0.0504187 Diphosphate + 0.501149 tRNA(Ala) + 0.10969 tRNA(Arg) + 0.237151 tRNA(Asn) + 0.215942 tRNA(Asp) + 0.0225456 tRNA(Cys) + 0.286069 tRNA (Glu) + 0.524201 tRNA(Gly) + 0.0462917 tRNA(His) + 0.349182 tRNA(Ile) + 0.33252 tRNA(Leu) + 0.373455 tRNA(Lys) + 0.0884883 tRNA(Met) + 0.11983 tRNA(Phe) + 0.137718 tRNA(Pro) + 0.303266 tRNA(Ser) + 0.266496 tRNA(Thr) + 0.0167442 tRNA(Trp) + 0.0821225 tRNA(Tyr) + 0.331687 tRNA(Val)  (cytosol)